panAcidaminococcus_sp_D21 (opencobra/cobratoolbox): Nucleotide salvage pathway
Organism: Acidaminococcus intestini
4 reactions and 4 genes.

1. Adenine Phosphoribosyltransferase, EC 2.4.2.7, 2.4.2.8
   Adenine + 5-Phospho-alpha-D-ribose 1-diphosphate => AMP + Diphosphate  (cytosol)
   Genes: 563191.3.peg.719

2. Guanine Phosphoribosyltransferase, EC 2.4.2.22, 2.4.2.7, 2.4.2.8
   Guanine + 5-Phospho-alpha-D-ribose 1-diphosphate => GMP + Diphosphate  (cytosol)
   Genes: 563191.3.peg.1669

3. Hypoxanthine Phosphoribosyltransferase (Hypoxanthine), EC 2.4.2.8
   Hypoxanthine + 5-Phospho-alpha-D-ribose 1-diphosphate => IMP + Diphosphate  (cytosol)
   Genes: 563191.3.peg.1669

4. uracil phosphoribosyltransferase, EC 2.4.2.9
   5-Phospho-alpha-D-ribose 1-diphosphate + uracil => Diphosphate + UMP  (cytosol)
   Genes: (563191.3.peg.1055 and 563191.3.peg.1167) or 563191.3.peg.1167

Genes: 563191.3.peg.719, 563191.3.peg.1669, 563191.3.peg.1055, 563191.3.peg.1167